Pyrimidine metabolism in Rhodotorula toruloides NP11
Subsystem of Rhodosporidium toruloides-GEM_v1.3.0 (SysBioChalmers/MESBcourse), a genome-scale metabolic model of Rhodotorula toruloides NP11. It holds 75 reactions and 31 genes.

reaction | equation | compartment | EC | gene rule | PMID
ATPase, cytosolic | ATP [cytoplasm] + H2O [cytoplasm] → ADP [cytoplasm] + H+ [extracellular] + phosphate [cytoplasm] | several | 3.6.1.5, 3.6.3.6 | RHTO_00390 | -
carbamoyl-phosphate synthase (glutamine-hydrolysing) | 2 ATP + bicarbonate + H2O + L-glutamine → 2 ADP + carbamoyl phosphate + 2 H+ + L-glutamate + phosphate | cytoplasm | 2.1.3.2, 6.3.5.5 | RHTO_04703 or RHTO_05549 or RHTO_06321 | -
aspartate carbamoyltransferase | carbamoyl phosphate + L-aspartate → H+ + N-carbamoyl-L-aspartate + phosphate | cytoplasm | 2.1.3.2, 6.3.5.5 | RHTO_04703 or RHTO_05549 | -
dihydroorotase | (S)-dihydroorotate + H2O ⇌ H+ + N-carbamoyl-L-aspartate | cytoplasm | 3.5.2.3 | RHTO_04690 | -
cytidine kinase (GTP) | cytidine + GTP → CMP + GDP + H+ | cytoplasm | 2.7.1.48 | RHTO_01996 | -
cytosine deaminase | cytosine + H+ + H2O → ammonium + uracil | cytoplasm | 3.5.4.1 | RHTO_07998 | -
uracil phosphoribosyltransferase | PRPP + uracil → diphosphate + UMP | cytoplasm | 2.4.2.9 | RHTO_01067 | -
UMP kinase | ATP + UMP → ADP + UDP | cytoplasm | 2.7.4.14 | RHTO_06216 | -
UTP:uridine 5'-phosphotransferase | uridine + UTP ⇌ H+ + UDP + UMP | cytoplasm | 2.7.1.48 | RHTO_01067 or RHTO_01996 | -
ITP:uridine 5'-phosphotransferase | ITP + uridine ⇌ H+ + IDP + UMP | cytoplasm | 2.7.1.48 | RHTO_01067 or RHTO_01996 | -
nucleoside diphosphatase | H2O + IDP → H+ + IMP + phosphate | cytoplasm | 3.6.1.5 | RHTO_00390 | -
nucleoside diphosphate kinase | ATP + IDP → ADP + ITP | cytoplasm | 2.7.4.6 | RHTO_03292 | -
nucleoside triphosphatase | H2O + ITP → H+ + IDP + phosphate | cytoplasm | 3.6.1.5 | RHTO_00390 | -
ITP:cytidine 5'-phosphotransferase | cytidine + ITP ⇌ CMP + H+ + IDP | cytoplasm | 2.7.1.48 | RHTO_01067 or RHTO_01996 | -
dATP:uridine 5'-phosphotransferase | dATP + uridine ⇌ dADP + H+ + UMP | cytoplasm | 2.7.1.48 | RHTO_01067 or RHTO_01996 | -
nucleoside diphosphate kinase | ATP + dADP → ADP + dATP | cytoplasm | 2.7.4.6 | RHTO_03292 | -
dATP:cytidine 5'-phosphotransferase | cytidine + dATP ⇌ CMP + dADP + H+ | cytoplasm | 2.7.1.48 | RHTO_01067 or RHTO_01996 | -
dGTP:uridine 5'-phosphotransferase | dGTP + uridine ⇌ dGDP + H+ + UMP | cytoplasm | 2.7.1.48 | RHTO_01067 or RHTO_01996 | -
nucleoside diphosphate kinase | ATP + dGDP → ADP + dGTP | cytoplasm | 2.7.4.6 | RHTO_03292 | -
dGTP:cytidine 5'-phosphotransferase | cytidine + dGTP ⇌ CMP + dGDP + H+ | cytoplasm | 2.7.1.48 | RHTO_01067 or RHTO_01996 | -
dTTP:uridine 5'-phosphotransferase | dTTP + uridine ⇌ dTDP + H+ + UMP | cytoplasm | 2.7.1.48 | RHTO_01067 or RHTO_01996 | -
nucleoside diphosphate kinase | ATP + dTDP → ADP + dTTP | cytoplasm | 2.7.4.6 | RHTO_03292 | -
dTTP:cytidine 5'-phosphotransferase | cytidine + dTTP ⇌ CMP + dTDP + H+ | cytoplasm | 2.7.1.48 | RHTO_01067 or RHTO_01996 | -
dTDP phosphohydrolase | dTDP + H2O → dTMP + H+ + phosphate | cytoplasm | 3.6.1.5 | RHTO_00390 | -
dTMP kinase | ATP + dTMP → ADP + dTDP | cytoplasm | 2.7.4.9 | RHTO_02875 | -
dTTP nucleotidohydrolase | dTTP + H2O → dTDP + H+ + phosphate | cytoplasm | 3.6.1.5 | RHTO_00390 | -
dCTP:uridine 5'-phosphotransferase | dCTP + uridine ⇌ dCDP + H+ + UMP | cytoplasm | 2.7.1.48 | RHTO_01067 or RHTO_01996 | -
nucleoside diphosphate kinase | ATP + dCDP → ADP + dCTP | cytoplasm | 2.7.4.6 | RHTO_03292 | -
dCTP deaminase | dCTP + H+ + H2O → ammonium + dUTP | cytoplasm | 3.5.4.12 | RHTO_00239 | -
dUTP diphosphatase | dUTP + H2O → diphosphate + dUMP + H+ | cytoplasm | 3.6.1.23 | RHTO_05908 or RHTO_07202 | -
dCMP deaminase | dCMP + H+ + H2O ⇌ ammonium + dUMP | cytoplasm | 3.5.4.12 | RHTO_00239 | -
thymidylate synthase | 5,10-methylenetetrahydrofolate + dUMP → dihydrofolic acid + dTMP | cytoplasm | 2.1.1.45 | RHTO_07482 or RHTO_07483 | -
uridylate kinase (dUMP) | ATP + dUMP → ADP + dUDP | cytoplasm | 2.7.4.14 | RHTO_06216 | -
nucleoside diphosphate kinase | ATP + dUDP ⇌ ADP + dUTP | cytoplasm | 2.7.4.6 | RHTO_03292 | -
dUTP:uridine 5'-phosphotransferase | dUTP + uridine ⇌ dUDP + H+ + UMP | cytoplasm | 2.7.1.48 | RHTO_01067 or RHTO_01996 | -
dUTP:cytidine 5'-phosphotransferase | cytidine + dUTP ⇌ CMP + dUDP + H+ | cytoplasm | 2.7.1.48 | RHTO_01067 or RHTO_01996 | -
dCTP:cytidine 5'-phosphotransferase | cytidine + dCTP ⇌ CMP + dCDP + H+ | cytoplasm | 2.7.1.48 | RHTO_01067 or RHTO_01996 | -
dihydoorotic acid dehydrogenase | (S)-dihydroorotate + fumarate → orotate + succinate | cytoplasm | 1.3.98.1 | RHTO_05197 | -
orotate phosphoribosyltransferase | diphosphate + orotidine 5'-(dihydrogen phosphate) ⇌ orotate + PRPP | cytoplasm | 2.4.2.10 | RHTO_03695 | -
L-allo-threonine dehydrogenase | L-allothreonine + NADP(+) ⇌ H+ + L-2-amino-3-oxobutanoate + NADPH | cytoplasm | 1.1.1.381 | RHTO_06919 | -
L-serine dehydrogenase | L-serine + NADP(+) → H+ + L-alpha-formylglycine + NADPH | cytoplasm | 1.1.1.381 | RHTO_06919 | -
nucleoside diphosphatase | ADP + H2O → AMP + H+ + phosphate | cytoplasm | 3.6.1.5 | RHTO_00390 | -
nucleoside diphosphatase | GDP + H2O → GMP + H+ + phosphate | cytoplasm | 3.6.1.5 | RHTO_00390 | -
nucleoside diphosphatase | H2O + UDP → H+ + phosphate + UMP | cytoplasm | 3.6.1.5 | RHTO_00390 | -
nucleoside diphosphate kinase | ATP + GDP → ADP + GTP | cytoplasm | 2.7.4.6 | RHTO_03292 | -
nucleoside diphosphate kinase | ATP + dIDP ⇌ ADP + dITP | cytoplasm | 2.7.4.6 | RHTO_03292 | -
nucleoside triphosphatase | GTP + H2O → GDP + H+ + phosphate | cytoplasm | 3.6.1.5 | RHTO_00390 or RHTO_00975 or RHTO_01584 or RHTO_02880 or RHTO_05705 | -
nucleoside-diphosphate kinase (ATP:UDP) | ATP + UDP → ADP + UTP | cytoplasm | 2.7.4.6 | RHTO_03292 | -
CTP synthase (glutamine) | ATP + H2O + L-glutamine + UTP → ADP + CTP + 2 H+ + L-glutamate + phosphate | cytoplasm | 6.3.4.2 | RHTO_01947 | -
nucleoside triphosphatase | CTP + H2O → CDP + H+ + phosphate | cytoplasm | 3.6.1.5 | RHTO_00390 | -
nucleoside diphosphatase | CDP + H2O → CMP + H+ + phosphate | cytoplasm | 3.6.1.5 | RHTO_00390 | -
nucleoside diphosphate kinase | ATP + CDP → ADP + CTP | cytoplasm | 2.7.4.6 | RHTO_03292 | -
ribonucleotide reductase | CDP + TRX1 → dCDP + H2O + TRX1 disulphide | cytoplasm | 1.17.4.1 | RHTO_01070 or RHTO_04356 or RHTO_06445 | -
CTP synthase (NH3) | ammonium + ATP + UTP → ADP + CTP + 2 H+ + phosphate | cytoplasm | 6.3.4.2 | RHTO_01947 | -
nucleoside triphosphatase | H2O + UTP → H+ + phosphate + UDP | cytoplasm | 3.6.1.5 | RHTO_00390 | -
UTP:cytidine 5'-phosphotransferase | cytidine + UTP ⇌ CMP + H+ + UDP | cytoplasm | 2.7.1.48 | RHTO_01067 or RHTO_01996 | -
Uridine triphosphate pyrophosphohydrolase | H2O + UTP → diphosphate + H+ + UMP | cytoplasm | 3.6.1.19 | RHTO_07202 | -
orotidine-5'-phosphate decarboxylase | H+ + orotidine 5'-(dihydrogen phosphate) → CO2 + UMP | cytoplasm | 4.1.1.23 | RHTO_02309 | -
purine-nucleoside phosphorylase | nicotinamide ribose + phosphate → alpha-D-ribose 1-phosphate(2-) + H+ + nicotinamide | cytoplasm | 2.4.2.1, 2.4.2.28, 3.2.2.3 | RHTO_04784 and RHTO_05934 and RHTO_05997 | -
guanosine phosphorylase | guanosine + phosphate ⇌ alpha-D-ribose 1-phosphate(2-) + guanine | cytoplasm | 2.4.2.1 | RHTO_05997 | -
inosine phosphorylase | inosine + phosphate ⇌ alpha-D-ribose 1-phosphate(2-) + hypoxanthine | cytoplasm | 2.4.2.1 | RHTO_05997 | -
guanosine phosphorylase | guanosine + phosphate ⇌ alpha-D-ribose 1-phosphate(2-) + guanine | mitochondrion | 2.4.2.1 | RHTO_05997 | -
ribonucleotide reductase | ADP + TRX1 → dADP + H2O + TRX1 disulphide | cytoplasm | 1.17.4.1 | RHTO_01070 or RHTO_04356 or RHTO_06445 | -
ribonucleotide reductase | ADP + TRX1 → dADP + H2O + TRX1 disulphide | nucleus | 1.17.4.1 | RHTO_01070 or RHTO_04356 or RHTO_06445 | -
ribonucleotide reductase | CDP + TRX1 → dCDP + H2O + TRX1 disulphide | nucleus | 1.17.4.1 | RHTO_01070 or RHTO_04356 or RHTO_06445 | -
ribonucleotide reductase | GDP + TRX1 → dGDP + H2O + TRX1 disulphide | cytoplasm | 1.17.4.1 | RHTO_01070 or RHTO_04356 or RHTO_06445 | -
ribonucleotide reductase | GDP + TRX1 → dGDP + H2O + TRX1 disulphide | nucleus | 1.17.4.1 | RHTO_01070 or RHTO_04356 or RHTO_06445 | -
UMP kinase | ATP + UMP → ADP + UDP | nucleus | 2.7.4.14 | RHTO_06216 | -
uridine kinase (ATP:uridine) | ATP + uridine → ADP + H+ + UMP | cytoplasm | 2.7.1.48 | RHTO_01996 | -
uridine kinase (GTP:uridine) | GTP + uridine → GDP + H+ + UMP | cytoplasm | 2.7.1.48 | RHTO_01996 | -
uridylate kinase (dUMP) | ATP + dUMP → ADP + dUDP | nucleus | 2.7.4.14 | RHTO_06216 | -
uridine hydrolase | H2O + uridine → D-ribose + uracil | cytoplasm | 3.2.2.3 | RHTO_04784 | -
ribonucleotide reductase | UDP + TRX1 → TRX1-disulphide + dUDP + H2O | cytoplasm | 1.17.4.1 | RHTO_06445 | -
ribonucleotide reductase | UDP [nucleus] + TRX1 [nucleus] → TRX1-disulphide [nucleus] + dUDP [nucleus] + H2O [cytoplasm] | several | 1.17.4.1 | RHTO_06445 | -
ATP:cytidine 5'-phosphotransferase | ATP + cytidine ⇌ ADP + CMP + H+ | cytoplasm | 2.7.1.48 | RHTO_01067 or RHTO_01996 | -

Genes: RHTO_04703, RHTO_05549, RHTO_00390, RHTO_06321, RHTO_01947, RHTO_01996, RHTO_07998, RHTO_00239, RHTO_04690, RHTO_02875, RHTO_05908, RHTO_07202, RHTO_05197, RHTO_06919, RHTO_03292, RHTO_00975, RHTO_01584, RHTO_02880, RHTO_05705, RHTO_03695, RHTO_02309, RHTO_04784, RHTO_05934, RHTO_05997, RHTO_01070, RHTO_04356, RHTO_06445, RHTO_07482, RHTO_07483, RHTO_06216, RHTO_01067